5-aminoimidazole ribonucleotide biosynthesis II in an organism or community that the file does not name
Subsystem of filtered-Reactions.tbl (DriesClose/Validation-PaRMMoSaHN), a genome-scale metabolic model of an organism or community that the file does not name. It holds 4 reactions and 4 genes.

1. 5-phosphoribosylamine:diphosphate phospho-alpha-D-ribosyltransferase (glutamate-amidating) (rxn00790_c0), EC 2.4.2.14
   H2O + L-Glutamine + PRPP -> PPi + H+ + L-Glutamate + 5-Phosphoribosylamine  (cytosol)
   Genes: HFBJIN_05725
   KEGG R01072; MetaNetX MNXR100287

2. 5-Phospho-D-ribosylamine:glycine ligase (ADP-forming) (rxn02895_c0), EC 6.3.4.13, 6.3.1.3
   ATP + Glycine + 5-Phosphoribosylamine -> Phosphate + H+ + ADP + GAR  (cytosol)
   Genes: HFBJIN_05745
   KEGG R04144; MetaNetX MNXR103139

3. 5'-Phosphoribosylformylglycinamide:L-glutamine amido-ligase (ADP-forming) (rxn03084_c0), EC 6.3.5.3
   H2O + ATP + L-Glutamine + N-Formyl-GAR -> Phosphate + H+ + ADP + L-Glutamate + 5'-Phosphoribosylformylglycinamidine  (cytosol)
   Genes: HFBJIN_05710
   MetaNetX MNXR108904

4. 2-(Formamido)-N1-(5-phosphoribosyl)acetamidine cyclo-ligase (ADP-forming) (rxn02937_c0), EC 6.3.3.1
   ATP + 5'-Phosphoribosylformylglycinamidine -> Phosphate + H+ + ADP + AIR  (cytosol)
   Genes: HFBJIN_05730
   MetaNetX MNXR108734